Pathway: Bacterial secretion system - Chlamydia trachomatis RC-J/953
KEGG pathway cthj03070
Organism: Chlamydia trachomatis RC-J/953 (Prokaryotes > Bacteria > Chlamydiota > Chlamydia)
Derived from the reference map by orthology, which does not show that the pathway is active here.
Class: Environmental Information Processing > Membrane transport

Genes
CTRC953_03530: hypothetical protein [K04056]
CTRC953_03550: Type III secretion structural protein (outer membrane ring) [K03219]
CTRC953_00465: low calcium response E [K04058]
CTRC953_02940: type III secretion system protein, membrane component [K03222]
CTRC953_02955: type III secretion system protein [K03226]
CTRC953_02960: type III secretion system, membrane protein [K03227]
CTRC953_02965: type III secretion system, membrane protein [K03228]
CTRC953_00475: type III secretion system protein [K03229]
CTRC953_00470: low calcium response protein D (predicted to be part of the TTSS apparatus) [K03230]
CTRC953_03525: type III secretion system ATPase [K03224; EC 7.4.2.8]
CTRC953_02950: type III secretion system protein [K03223]
CTRC953_03005: general secretion pathway protein D [K02453]
CTRC953_02995: general secretion pathway protein F [K02455]
CTRC953_03000: general secretion pathway protein E [K02454; EC 7.4.2.8]
CTRC953_02340: bifunctional preprotein translocase subunit SecD/SecF [K12257]
secE (CTRC953_01640): preprotein translocase subunit SecE [K03073]
secG (CTRC953_01815): preprotein translocase subunit SecG [K03075]
secY (CTRC953_02685): preprotein translocase subunit SecY [K03076]
yajC (CTRC953_03910): preprotein translocase subunit YajC [K03210]
CTRC953_01290: putative inner membrane protein translocase component YidC [K03217]
secA (CTRC953_03695): preprotein translocase subunit SecA [K03070; EC 7.4.2.8]
CTRC953_04355: signal recognition particle-docking protein FtsY [K03110]
CTRC953_00135: signal recognition particle protein [K03106; EC 3.6.5.4]
